Galactose metabolism in Blautia torques ERR1022304
Subsystem of AGORA2 Blautia torques ERR1022304, a genome-scale metabolic model of Blautia torques ERR1022304, version 2.01. It holds 6 reactions and 10 genes.

reaction | equation | compartment | EC | gene rule | PMID
b-galactosidase | H2O + Lactose -> D-Galactose + D-glucose | cytosol | 3.2.1.23 | ERR1022304.contigs.RAST.CDS.867 or ERR1022304.contigs.RAST.CDS.1945 or ERR1022304.contigs.RAST.CDS.2756 or ERR1022304.contigs.RAST.CDS.1061 or ERR1022304.contigs.RAST.CDS.195 or ERR1022304.contigs.RAST.CDS.805 | -
Galactokinase | ATP + D-Galactose -> ADP + D-galactopyranose 1-phosphate + H+ | cytosol | 2.7.1.6 | ERR1022304.contigs.RAST.CDS.2140 | -
Galactose-1-Phosphate Uridylyltransferase | D-galactopyranose 1-phosphate + H+ + UTP <-> Diphosphate + UDP-D-galactose(2-) | cytosol | 2.7.7.10, 2.7.7.64 | ERR1022304.contigs.RAST.CDS.2178 | -
UDPglucose 4-Epimerase | UDPglucose <-> UDP-D-galactose(2-) | cytosol | 5.1.3.2 | ERR1022304.contigs.RAST.CDS.2193 | -
UDPglucose-Hexose-1-Phosphate Uridylyltransferase | D-galactopyranose 1-phosphate + UDPglucose <-> D-Glucose 1-phosphate + UDP-D-galactose(2-) | cytosol | 2.7.7.12 | - | -
Tagatose-bisphosphate aldolase | D-Tagatose 1,6-biphosphate <-> Dihydroxyacetone phosphate + Glyceraldehyde 3-phosphate | cytosol | 4.1.2.40 | ERR1022304.contigs.RAST.CDS.1975 | -

Genes: ERR1022304.contigs.RAST.CDS.2140, ERR1022304.contigs.RAST.CDS.2178, ERR1022304.contigs.RAST.CDS.867, ERR1022304.contigs.RAST.CDS.1945, ERR1022304.contigs.RAST.CDS.2756, ERR1022304.contigs.RAST.CDS.1061, ERR1022304.contigs.RAST.CDS.195, ERR1022304.contigs.RAST.CDS.805, ERR1022304.contigs.RAST.CDS.1975, ERR1022304.contigs.RAST.CDS.2193